Cardiolipin Biosynthesis CL(13:0/13:0/a-17:0/23:0) (SMP0303299)

Organism: Mus musculus
Category: Metabolite Pathway / Metabolic

Description
Cardiolipin (CL) is an important component of the inner mitochondrial membrane where it constitutes about 20% of the total lipid composition. It is essential for the optimal function of numerous enzymes that are involved in mitochondrial energy metabolism (Wikipedia). Cardiolipin biosynthesis occurs mainly in the mitochondria, but there also exists an alternative synthesis route for CDP-diacylglycerol that takes place in the endoplasmic reticulum. This second route may supplement this pathway. All membrane-localized enzymes are coloured dark green in the image. First, dihydroxyacetone phosphate (or glycerone phosphate) from glycolysis is used by the cytosolic enzyme glycerol-3-phosphate dehydrogenase [NAD(+)] to synthesize sn-glycerol 3-phosphate. Second, the mitochondrial outer membrane enzyme glycerol-3-phosphate acyltransferase esterifies an acyl-group to the sn-1 position of sn-glycerol 3-phosphate to form 1-acyl-sn-glycerol 3-phosphate (lysophosphatidic acid or LPA). Third, the enzyme 1-acyl-sn-glycerol-3-phosphate acyltransferase converts LPA into phosphatidic acid (PA or 1,2-diacyl-sn-glycerol 3-phosphate) by esterifying an acyl-group to the sn-2 position of the glycerol backbone. PA is then transferred to the inner mitochondrial membrane to continue cardiolipin synthesis. Fourth, magnesium-dependent phosphatidate cytidylyltransferase catalyzes the conversion of PA into CDP-diacylglycerol. Fifth, CDP-diacylglycerol--glycerol-3-phosphate 3-phosphatidyltransferase synthesizes phosphatidylglycerophosphate (PGP). Sixth, phosphatidylglycerophosphatase and protein-tyrosine phosphatase dephosphorylates PGP to form phosphatidylglycerol (PG). Last, cardiolipin synthase catalyzes the synthesis of cardiolipin by transferring a phosphatidyl group from a second CDP-diacylglycerol to PG. It requires a divalent metal cation cofactor.

References
PMID 3027100, PMID 3755721, PMID 3015943, PMID 1721057, PMID 16682971, PMID 16141072